One subsystem of blankName (saracardoso/Metabolic_Models), a genome-scale metabolic model of Homo sapiens: 118 reactions and 107 genes.

- arachidonate + H+ + NADPH + O2 → 7-HETE + H2O + NADP+ in the cytosol. MAR00931 (EC 1.14.14.1), encoded by CYP3A43 or CYP2D6 or CYP3A5 or CYP2C18 or CYP2E1 or CYP2J2 or CYP19A1 or CYP1B1 or CYP2C9 or CYP2C8 or CYP1A1 or CYP1A2 or CYP4B1 or CYP2U1 or CYP3A4 or CYP3A7 or CYP2C19 or CYP2S1 or CYP4F11 or CYP4Z1 or CYP4F12 or CYP4X1 or CYP4F8 or CYP2B6 or CYP2F1 or CYP2A13 or CYP2A7 or CYP2A6 or CYP3A7-CYP3A51P.
- arachidonate + H+ + NADPH + O2 → 8-HETE + H2O + NADP+ in the cytosol. MAR00932 (EC 1.14.14.1), encoded by CYP3A43 or CYP2D6 or CYP3A5 or CYP2C18 or CYP2E1 or CYP2J2 or CYP19A1 or CYP1B1 or CYP2C9 or CYP2C8 or CYP1A1 or CYP1A2 or CYP4B1 or CYP2U1 or CYP3A4 or CYP3A7 or CYP2C19 or CYP2S1 or CYP4F11 or CYP4Z1 or CYP4F12 or CYP4X1 or CYP4F8 or CYP2B6 or CYP2F1 or CYP2A13 or CYP2A7 or CYP2A6 or CYP3A7-CYP3A51P.
- arachidonate + H+ + NADPH + O2 → 9-HETE + H2O + NADP+ in the cytosol. MAR00933 (EC 1.14.14.1), encoded by CYP3A43 or CYP2D6 or CYP3A5 or CYP2C18 or CYP2E1 or CYP2J2 or CYP19A1 or CYP1B1 or CYP2C9 or CYP2C8 or CYP1A1 or CYP1A2 or CYP4B1 or CYP2U1 or CYP3A4 or CYP3A7 or CYP2C19 or CYP2S1 or CYP4F11 or CYP4Z1 or CYP4F12 or CYP4X1 or CYP4F8 or CYP2B6 or CYP2F1 or CYP2A13 or CYP2A7 or CYP2A6 or CYP3A7-CYP3A51P.
- arachidonate + H+ + NADPH + O2 → 10-HETE + H2O + NADP+ in the cytosol. MAR00934 (EC 1.14.14.1), encoded by CYP3A43 or CYP2D6 or CYP3A5 or CYP2C18 or CYP2E1 or CYP2J2 or CYP19A1 or CYP1B1 or CYP2C9 or CYP2C8 or CYP1A1 or CYP1A2 or CYP4B1 or CYP2U1 or CYP3A4 or CYP3A7 or CYP2C19 or CYP2S1 or CYP4F11 or CYP4Z1 or CYP4F12 or CYP4X1 or CYP4F8 or CYP2B6 or CYP2F1 or CYP2A13 or CYP2A7 or CYP2A6 or CYP3A7-CYP3A51P. Closed in the default model.
- arachidonate + H+ + NADPH + O2 → 11-HETE + H2O + NADP+ in the cytosol. MAR00935 (EC 1.14.14.1), encoded by CYP3A43 or CYP2D6 or CYP3A5 or CYP2C18 or CYP2E1 or CYP2J2 or CYP19A1 or CYP1B1 or CYP2C9 or CYP2C8 or CYP1A1 or CYP1A2 or CYP4B1 or CYP2U1 or CYP3A4 or CYP3A7 or CYP2C19 or CYP2S1 or CYP4F11 or CYP4Z1 or CYP4F12 or CYP4X1 or CYP4F8 or CYP2B6 or CYP2F1 or CYP2A13 or CYP2A7 or CYP2A6 or CYP3A7-CYP3A51P.
- arachidonate + H+ + NADPH + O2 → 13-HETE + H2O + NADP+ in the cytosol. MAR00936 (EC 1.14.14.1), encoded by CYP3A43 or CYP2D6 or CYP3A5 or CYP2C18 or CYP2E1 or CYP2J2 or CYP19A1 or CYP1B1 or CYP2C9 or CYP2C8 or CYP1A1 or CYP1A2 or CYP4B1 or CYP2U1 or CYP3A4 or CYP3A7 or CYP2C19 or CYP2S1 or CYP4F11 or CYP4Z1 or CYP4F12 or CYP4X1 or CYP4F8 or CYP2B6 or CYP2F1 or CYP2A13 or CYP2A7 or CYP2A6 or CYP3A7-CYP3A51P.
- arachidonate + H+ + NADPH + O2 → 16(R)-HETE + H2O + NADP+ in the cytosol. MAR00937 (EC 1.14.14.1), encoded by CYP3A43 or CYP2D6 or CYP3A5 or CYP2C18 or CYP2E1 or CYP2J2 or CYP19A1 or CYP1B1 or CYP2C9 or CYP2C8 or CYP1A1 or CYP1A2 or CYP4B1 or CYP2U1 or CYP3A4 or CYP3A7 or CYP2C19 or CYP2S1 or CYP4F11 or CYP4Z1 or CYP4F12 or CYP4X1 or CYP4F8 or CYP2B6 or CYP2F1 or CYP2A13 or CYP2A7 or CYP2A6.
- arachidonate + H+ + NADPH + O2 → 17-HETE + H2O + NADP+ in the cytosol. MAR00938 (EC 1.14.14.1), encoded by CYP3A43 or CYP2D6 or CYP3A5 or CYP2C18 or CYP2E1 or CYP2J2 or CYP19A1 or CYP1B1 or CYP2C9 or CYP2C8 or CYP1A1 or CYP1A2 or CYP4B1 or CYP2U1 or CYP3A4 or CYP3A7 or CYP2C19 or CYP2S1 or CYP4F11 or CYP4Z1 or CYP4F12 or CYP4X1 or CYP4F8 or CYP2B6 or CYP2F1 or CYP2A13 or CYP2A7 or CYP2A6 or CYP3A7-CYP3A51P.
- arachidonate + H+ + NADPH + O2 → 18-HETE + H2O + NADP+ in the cytosol. MAR00939 (EC 1.14.14.1), encoded by CYP3A43 or CYP2D6 or CYP3A5 or CYP2C18 or CYP2E1 or CYP2J2 or CYP19A1 or CYP1B1 or CYP2C9 or CYP2C8 or CYP1A1 or CYP1A2 or CYP4B1 or CYP2U1 or CYP3A4 or CYP3A7 or CYP2C19 or CYP2S1 or CYP4F11 or CYP4Z1 or CYP4F12 or CYP4X1 or CYP4F8 or CYP2B6 or CYP2F1 or CYP2A13 or CYP2A7 or CYP2A6 or CYP3A7-CYP3A51P.
- arachidonate + H+ + NADPH + O2 → 19(S)-HETE + H2O + NADP+ in the cytosol. MAR00940 (EC 1.14.14.1), encoded by CYP3A43 or CYP2D6 or CYP3A5 or CYP2C18 or CYP2E1 or CYP2J2 or CYP19A1 or CYP1B1 or CYP2C9 or CYP2C8 or CYP1A1 or CYP1A2 or CYP4B1 or CYP2U1 or CYP3A4 or CYP3A7 or CYP2C19 or CYP2S1 or CYP4F11 or CYP4Z1 or CYP4F12 or CYP4X1 or CYP4F8 or CYP2B6 or CYP2F1 or CYP2A13 or CYP2A7 or CYP2A6.
- arachidonate + H+ + NADPH + O2 → 20-hydroxy-arachidonate + H2O + NADP+ in the cytosol. MAR00941 (EC 1.14.15.3), encoded by CYP4A22 or CYP4A11. Closed in the default model.
- arachidonate + H+ + NADPH + O2 → 5,6-EET + H2O + NADP+ in the cytosol. MAR00942 (EC 1.14.14.1), encoded by CYP3A43 or CYP2D6 or CYP3A5 or CYP2C18 or CYP2E1 or CYP2J2 or CYP19A1 or CYP1B1 or CYP2C9 or CYP2C8 or CYP1A1 or CYP1A2 or CYP4B1 or CYP2U1 or CYP3A4 or CYP3A7 or CYP2C19 or CYP2S1 or CYP4F11 or CYP4Z1 or CYP4F12 or CYP4X1 or CYP4F8 or CYP2B6 or CYP2F1 or CYP2A13 or CYP2A7 or CYP2A6. Closed in the default model.
- 5,6-EET + H2O → 5,6-DHET in the cytosol. MAR00945 (EC 3.3.2.9, 3.3.2.10), encoded by EPHX2 or EPHX1.
- arachidonate + FADH2 + O2 → 5,6-EET + FAD + H2O in the cytosol. MAR00943 (EC 1.14.14.1), encoded by CYP3A43 or CYP2D6 or CYP3A5 or CYP2C18 or CYP2E1 or CYP2J2 or CYP19A1 or CYP1B1 or CYP2C9 or CYP2C8 or CYP1A1 or CYP1A2 or CYP4B1 or CYP2U1 or CYP3A4 or CYP3A7 or CYP2C19 or CYP2S1 or CYP4F11 or CYP4Z1 or CYP4F12 or CYP4X1 or CYP4F8 or CYP2B6 or CYP2F1 or CYP2A13 or CYP2A7 or CYP2A6 or CYP3A7-CYP3A51P. PMID 8651708. Closed in the default model.
- arachidonate + FADH2 + O2 → 5,6-EET + FAD + H2O in the endoplasmic reticulum. MAR00944 (EC 1.14.14.1), encoded by CYP3A43 or CYP2D6 or CYP3A5 or CYP2C18 or CYP2E1 or CYP2J2 or CYP19A1 or CYP1B1 or CYP2C9 or CYP2C8 or CYP1A1 or CYP1A2 or CYP4B1 or CYP2U1 or CYP3A4 or CYP3A7 or CYP2C19 or CYP2S1 or CYP4F11 or CYP4Z1 or CYP4F12 or CYP4X1 or CYP4F8 or CYP2B6 or CYP2F1 or CYP2A13 or CYP2A7 or CYP2A6 or CYP3A7-CYP3A51P. PMID 8651708.
- arachidonate + H+ + NADPH + O2 → 8,9-EET + H2O + NADP+ in the cytosol. MAR00946 (EC 1.14.14.1), encoded by CYP3A43 or CYP2D6 or CYP3A5 or CYP2C18 or CYP2E1 or CYP2J2 or CYP19A1 or CYP1B1 or CYP2C9 or CYP2C8 or CYP1A1 or CYP1A2 or CYP4B1 or CYP2U1 or CYP3A4 or CYP3A7 or CYP2C19 or CYP2S1 or CYP4F11 or CYP4Z1 or CYP4F12 or CYP4X1 or CYP4F8 or CYP2B6 or CYP2F1 or CYP2A13 or CYP2A7 or CYP2A6. Closed in the default model.
- 8,9-EET + H2O → 8,9-DHET in the cytosol. MAR00949 (EC 3.3.2.9, 3.3.2.10), encoded by EPHX2 or EPHX1.
- arachidonate + FADH2 + O2 → 8,9-EET + FAD + H2O in the cytosol. MAR00947 (EC 1.14.14.1), encoded by CYP3A43 or CYP2D6 or CYP3A5 or CYP2C18 or CYP2E1 or CYP2J2 or CYP19A1 or CYP1B1 or CYP2C9 or CYP2C8 or CYP1A1 or CYP1A2 or CYP4B1 or CYP2U1 or CYP3A4 or CYP3A7 or CYP2C19 or CYP2S1 or CYP4F11 or CYP4Z1 or CYP4F12 or CYP4X1 or CYP4F8 or CYP2B6 or CYP2F1 or CYP2A13 or CYP2A7 or CYP2A6 or CYP3A7-CYP3A51P. PMID 8651708. Closed in the default model.
- arachidonate + FADH2 + O2 → 8,9-EET + FAD + H2O in the endoplasmic reticulum. MAR00948 (EC 1.14.14.1), encoded by CYP3A43 or CYP2D6 or CYP3A5 or CYP2C18 or CYP2E1 or CYP2J2 or CYP19A1 or CYP1B1 or CYP2C9 or CYP2C8 or CYP1A1 or CYP1A2 or CYP4B1 or CYP2U1 or CYP3A4 or CYP3A7 or CYP2C19 or CYP2S1 or CYP4F11 or CYP4Z1 or CYP4F12 or CYP4X1 or CYP4F8 or CYP2B6 or CYP2F1 or CYP2A13 or CYP2A7 or CYP2A6 or CYP3A7-CYP3A51P. PMID 8651708.
- arachidonate + H+ + NADPH + O2 → 11,12-EET + H2O + NADP+ in the cytosol. MAR00950 (EC 1.14.14.1), encoded by CYP3A43 or CYP2D6 or CYP3A5 or CYP2C18 or CYP2E1 or CYP2J2 or CYP19A1 or CYP1B1 or CYP2C9 or CYP2C8 or CYP1A1 or CYP1A2 or CYP4B1 or CYP2U1 or CYP3A4 or CYP3A7 or CYP2C19 or CYP2S1 or CYP4F11 or CYP4Z1 or CYP4F12 or CYP4X1 or CYP4F8 or CYP2B6 or CYP2F1 or CYP2A13 or CYP2A7 or CYP2A6. Closed in the default model.
- 11,12-EET + H2O → 11,12-DHET in the cytosol. MAR00953 (EC 3.3.2.9, 3.3.2.10), encoded by EPHX2 or EPHX1.
- 11,12-EET + ATP + CoA + 2 H2O + NAD+ + O2 → 9,10-epoxy-(6Z,12Z)-octadecadienoic acid + acetyl-CoA + AMP + H2O2 + NADH + PPi in the cytosol. MAR01065 (EC 1.1.1.35, 1.3.3.6, 2.3.1.154, 2.3.1.16, 3.1.2.2, 4.2.1.17, 5.1.99.4, 6.2.1.-), encoded by ACAA1 or HSD17B10 or HADHA or ACOX3 or ACOT7 or ACOT8 or ACOT2 or ECHS1 or SLC27A1 or HSD17B4 or BAAT or HADHB or HADH or SLC27A2 or SLC27A3 or AASDH or ACOX1 or ACSF2 or SLC27A4 or ACAA2 or ACSF3 or ACOT4 or ACOT1 or AMACR.
- 9,10-epoxy-(6Z,12Z)-octadecadienoic acid + ATP + CoA + 2 H2O + NAD+ + O2 → 7,8-epoxy-(4Z,10Z)-hexadecadienoic acid + acetyl-CoA + AMP + 2 H+ + H2O2 + NADH + PPi in the cytosol. MAR01066 (EC 1.1.1.35, 1.3.3.6, 2.3.1.154, 2.3.1.16, 3.1.2.2, 4.2.1.17, 5.1.99.4, 6.2.1.-), encoded by ACAA1 or HSD17B10 or HADHA or ACOX3 or ACOT7 or ACOT8 or ACOT2 or ECHS1 or SLC27A1 or HSD17B4 or BAAT or HADHB or HADH or SLC27A2 or SLC27A3 or AASDH or ACOX1 or ACSF2 or SLC27A4 or ACAA2 or ACSF3 or ACOT4 or ACOT1 or AMACR.
- 7,8-epoxy-(4Z,10Z)-hexadecadienoic acid + ATP + CoA + 2 H2O + NAD+ + O2 → 5,6-epoxy-(8Z)-tetradecenoic acid + acetyl-CoA + AMP + H2O2 + NADH + PPi in the cytosol. MAR01067 (EC 1.1.1.35, 1.3.3.6, 2.3.1.154, 2.3.1.16, 3.1.2.2, 4.2.1.17, 5.1.99.4, 6.2.1.-), encoded by ACAA1 or HSD17B10 or HADHA or ACOX3 or ACOT7 or ACOT8 or ACOT2 or ECHS1 or SLC27A1 or HSD17B4 or BAAT or HADHB or HADH or SLC27A2 or SLC27A3 or AASDH or ACOX1 or ACSF2 or SLC27A4 or ACAA2 or ACSF3 or ACOT4 or ACOT1 or AMACR.
- arachidonate + FADH2 + O2 → 11,12-EET + FAD + H2O in the cytosol. MAR00951 (EC 1.14.14.1), encoded by CYP3A43 or CYP2D6 or CYP3A5 or CYP2C18 or CYP2E1 or CYP2J2 or CYP19A1 or CYP1B1 or CYP2C9 or CYP2C8 or CYP1A1 or CYP1A2 or CYP4B1 or CYP2U1 or CYP3A4 or CYP3A7 or CYP2C19 or CYP2S1 or CYP4F11 or CYP4Z1 or CYP4F12 or CYP4X1 or CYP4F8 or CYP2B6 or CYP2F1 or CYP2A13 or CYP2A7 or CYP2A6 or CYP3A7-CYP3A51P. PMID 8651708. Closed in the default model.
- arachidonate + H+ + NADPH + O2 → 14,15-EET + H2O + NADP+ in the cytosol. MAR00954 (EC 1.14.14.1), encoded by CYP3A43 or CYP2D6 or CYP3A5 or CYP2C18 or CYP2E1 or CYP2J2 or CYP19A1 or CYP1B1 or CYP2C9 or CYP2C8 or CYP1A1 or CYP1A2 or CYP4B1 or CYP2U1 or CYP3A4 or CYP3A7 or CYP2C19 or CYP2S1 or CYP4F11 or CYP4Z1 or CYP4F12 or CYP4X1 or CYP4F8 or CYP2B6 or CYP2F1 or CYP2A13 or CYP2A7 or CYP2A6. Closed in the default model.
- 14,15-EET + H2O → 14,15-DHET in the cytosol. MAR00957 (EC 3.3.2.9, 3.3.2.10), encoded by EPHX2 or EPHX1.
- 14,15-EET + ATP + CoA + 2 H2O + NAD+ + O2 → 12,13-epoxy-(6Z,9Z)-octadecadienoic acid + acetyl-CoA + AMP + H2O2 + NADH + PPi in the cytosol. MAR01068 (EC 1.1.1.35, 1.3.3.6, 2.3.1.154, 2.3.1.16, 3.1.2.2, 4.2.1.17, 5.1.99.4, 6.2.1.-), encoded by ACAA1 or HSD17B10 or HADHA or ACOX3 or ACOT7 or ACOT8 or ACOT2 or ECHS1 or SLC27A1 or HSD17B4 or BAAT or HADHB or HADH or SLC27A2 or SLC27A3 or AASDH or ACOX1 or ACSF2 or SLC27A4 or ACAA2 or ACSF3 or ACOT4 or ACOT1 or AMACR.
- 12,13-epoxy-(6Z,9Z)-octadecadienoic acid + ATP + CoA + 2 H2O + NAD+ + O2 → 10,11-epoxy-(4Z,7Z)-hexadecadienoic acid + acetyl-CoA + AMP + 2 H+ + H2O2 + NADH + PPi in the cytosol. MAR01069 (EC 1.1.1.35, 1.3.3.6, 2.3.1.154, 2.3.1.16, 3.1.2.2, 4.2.1.17, 5.1.99.4, 6.2.1.-), encoded by ACAA1 or HSD17B10 or HADHA or ACOX3 or ACOT7 or ACOT8 or ACOT2 or ECHS1 or SLC27A1 or HSD17B4 or BAAT or HADHB or HADH or SLC27A2 or SLC27A3 or AASDH or ACOX1 or ACSF2 or SLC27A4 or ACAA2 or ACSF3 or ACOT4 or ACOT1 or AMACR.
- 10,11-epoxy-(4Z,7Z)-hexadecadienoic acid + ATP + CoA + H+ + 2 H2O + NAD+ + O2 → 8,9-epoxy-(5Z)-tetradecenoic acid + acetyl-CoA + AMP + H2O2 + NADH + PPi in the cytosol. MAR01070 (EC 1.1.1.35, 1.3.3.6, 2.3.1.154, 2.3.1.16, 3.1.2.2, 4.2.1.17, 5.1.99.4, 6.2.1.-), encoded by ACAA1 or HSD17B10 or HADHA or ACOX3 or ACOT7 or ACOT8 or ACOT2 or ECHS1 or SLC27A1 or HSD17B4 or BAAT or HADHB or HADH or SLC27A2 or SLC27A3 or AASDH or ACOX1 or ACSF2 or SLC27A4 or ACAA2 or ACSF3 or ACOT4 or ACOT1 or AMACR.
- arachidonate + FADH2 + O2 → 14,15-EET + FAD + H2O in the cytosol. MAR00955 (EC 1.14.14.1), encoded by CYP3A43 or CYP2D6 or CYP3A5 or CYP2C18 or CYP2E1 or CYP2J2 or CYP19A1 or CYP1B1 or CYP2C9 or CYP2C8 or CYP1A1 or CYP1A2 or CYP4B1 or CYP2U1 or CYP3A4 or CYP3A7 or CYP2C19 or CYP2S1 or CYP4F11 or CYP4Z1 or CYP4F12 or CYP4X1 or CYP4F8 or CYP2B6 or CYP2F1 or CYP2A13 or CYP2A7 or CYP2A6 or CYP3A7-CYP3A51P. PMID 8651708. Closed in the default model.
- arachidonate + FADH2 + O2 → 14,15-EET + FAD + H2O in the endoplasmic reticulum. MAR00956 (EC 1.14.14.1), encoded by CYP3A43 or CYP2D6 or CYP3A5 or CYP2C18 or CYP2E1 or CYP2J2 or CYP19A1 or CYP1B1 or CYP2C9 or CYP2C8 or CYP1A1 or CYP1A2 or CYP4B1 or CYP2U1 or CYP3A4 or CYP3A7 or CYP2C19 or CYP2S1 or CYP4F11 or CYP4Z1 or CYP4F12 or CYP4X1 or CYP4F8 or CYP2B6 or CYP2F1 or CYP2A13 or CYP2A7 or CYP2A6 or CYP3A7-CYP3A51P. PMID 8651708.
- arachidonate + O2 → 5(S)-HPETE in the cytosol. MAR00958 (EC 1.13.11.34), encoded by ALOX5. PMID 3118366, 3164719, 3006030.
- 5(S)-HPETE → H2O + leukotriene A4 in the cytosol. MAR00959 (EC 1.13.11.34), encoded by ALOX5. PMID 3164719, 3118366, 3006030.
- 5(S)-HPETE + 2 GSH → 5(S)-HETE + GSSG + H2O in the cytosol. MAR00960 (EC 1.11.1.9), encoded by GPX7 or PRDX6 or GPX8 or GPX4 or GPX2 or GPX6 or GPX3 or GPX5 or GPX1. Closed in the default model.
- 5(S)-HETE + 2 H+ + O2 → H2O + leukotriene B4 in the cytosol. MAR00961 (EC 1.13.11.31), encoded by ALOX12. PMID 1326548, 7929234. Closed in the default model.
- leukotriene B4 + NADP+ ⇌ 5-oxo-12-HETE + H+ + NADPH in the cytosol. Carbonyl Reductase (NADPH) (EC 1.1.1.184), encoded by CBR1 or CBR3. PMID 1326548, 7929234.
- 5-oxo-12-HETE ⇌ 5-oxo-6-trans-LTB4 in the cytosol. MAR00979, no gene assigned. PMID 1326548, 7929234.
- 5,12-DiHETE + NADP+ ⇌ 5-oxo-12-HETE + H+ + NADPH in the cytosol. MAR00980 (EC 1.1.1.184), encoded by DHRS4 or CBR1 or CBR3. PMID 7929234, 1326548.
- H+ + leukotriene B4 + NADPH + O2 → 5,12,20-TriHETE + H2O + NADP+ in the cytosol. Leukotriene-B4 20-Monooxygenase (EC 1.14.13.30), no gene assigned. PMID 10224163, 2377602, 9837935.
- 5(S)-HETE + H+ + NADPH + O2 → 20-hydroxy-5S-HETE + H2O + NADP+ in the cytosol. MAR00969 (EC 1.14.13.30), encoded by CYP4F11 or CYP4F22 or CYP4F2 or CYP4F8 or CYP4F3. PMID 7929234, 1326548.
- 5(S)-HETE + 2 H+ + O2 → 5,15-DiHETE + H2O in the cytosol. MAR00971 (EC 1.13.11.34), encoded by ALOX5. PMID 1326548, 7929234.
- 5(S)-HETE + NADP+ ⇌ 5-oxo-ETE + H+ + NADPH in the cytosol. MAR00973 (EC 1.1.1.184), encoded by DHRS4 or CBR1 or CBR3. PMID 1326548, 7929234.
- 5-oxo-ETE + 2 H+ + O2 → 5-oxo-12-HETE + H2O in the cytosol. MAR00976 (EC 1.13.11.31), encoded by ALOX12. PMID 7929234, 1326548. Closed in the default model.
- 2 5-oxo-ETE + O2 → 2 5-oxo-12-HETE in the cytosol. Arachidonate 12-Lipoxygenase (EC 1.13.11.31), encoded by ALOX12. PMID 1326548, 7929234.
- 5(S)-HPETE + 2 GSH → 5(S)-HETE + GSSG + H2O in the mitochondria. MAR00963 (EC 1.11.1.9), encoded by GPX7 or PRDX6 or GPX8 or GPX4 or GPX2 or GPX6 or GPX3 or GPX5 or GPX1.
- 5(S)-HETE + 2 H+ + O2 → H2O + leukotriene B4 in the mitochondria. MAR00964 (EC 1.13.11.31), encoded by ALOX12. PMID 1326548, 7929234.
- leukotriene B4 + NADP+ → H+ + NADPH + 5-oxo-12-HETE in the mitochondria. Carbonyl Reductase (NADPH) (EC 1.1.1.184), encoded by DHRS4. PMID 1326548, 7929234. Closed in the default model.
- 5(S)-HETE + NADP+ → H+ + NADPH + 5-oxo-ETE in the mitochondria. Carbonyl Reductase (NADPH) (EC 1.1.1.184), encoded by DHRS4. PMID 1326548, 7929234. Closed in the default model.
- O2 + 2 5-oxo-ETE → 2 5-oxo-12-HETE in the mitochondria. Arachidonate 12-Lipoxygenase (EC 1.13.11.31), no gene assigned. PMID 1326548, 7929234. Closed in the default model.
- 5(S)-HETE + 2 H+ + O2 → H2O + leukotriene B4 in the endoplasmic reticulum. MAR00967 (EC 1.13.11.31), encoded by ALOX12. PMID 1326548, 7929234. Closed in the default model.
- 5,12-DiHETE + H+ + NADPH + O2 → 5,12,20-TriHETE + H2O + NADP+ in the cytosol. MAR00981 (EC 1.14.13.30), encoded by CYP4F11 or CYP4F22 or CYP4F2 or CYP4F8 or CYP4F3. PMID 9837935, 2377602, 10224163.
- arachidonate + O2 → 15(S)-HPETE in the cytosol. MAR00983 (EC 1.13.11.33), encoded by ALOX15 or ALOX15B. Closed in the default model.
- 15(S)-HPETE ⇌ 15H-11,12-EETA in the cytosol. MAR00991 (EC 1.14.14.1), encoded by CYP3A43 or CYP2D6 or CYP3A5 or CYP2C18 or CYP2E1 or CYP2J2 or CYP19A1 or CYP1B1 or CYP2C9 or CYP2C8 or CYP1A1 or CYP1A2 or CYP4B1 or CYP2U1 or CYP3A4 or CYP3A7 or CYP2C19 or CYP2S1 or CYP4F11 or CYP4Z1 or CYP4F12 or CYP4X1 or CYP4F8 or CYP2B6 or CYP2F1 or CYP2A13 or CYP2A7 or CYP2A6.
- 11,12,15-THETA ⇌ 15H-11,12-EETA + H2O in the cytosol. MAR00992 (EC 1.14.14.1), encoded by CYP3A43 or CYP2D6 or CYP3A5 or CYP2C18 or CYP2E1 or CYP2J2 or CYP19A1 or CYP1B1 or CYP2C9 or CYP2C8 or CYP1A1 or CYP1A2 or CYP4B1 or CYP2U1 or CYP3A4 or CYP3A7 or CYP2C19 or CYP2S1 or CYP4F11 or CYP4Z1 or CYP4F12 or CYP4X1 or CYP4F8 or CYP2B6 or CYP2F1 or CYP2A13 or CYP2A7 or CYP2A6.
- 11h-14,15-EETA ⇌ 15(S)-HPETE in the cytosol. MAR00993 (EC 1.14.14.1), encoded by CYP3A43 or CYP2D6 or CYP3A5 or CYP2C18 or CYP2E1 or CYP2J2 or CYP19A1 or CYP1B1 or CYP2C9 or CYP2C8 or CYP1A1 or CYP1A2 or CYP4B1 or CYP2U1 or CYP3A4 or CYP3A7 or CYP2C19 or CYP2S1 or CYP4F11 or CYP4Z1 or CYP4F12 or CYP4X1 or CYP4F8 or CYP2B6 or CYP2F1 or CYP2A13 or CYP2A7 or CYP2A6.
- 15(S)-HPETE + O2 → 5,6-epoxytetraene + H2O2 in the cytosol. MAR01015 (EC 1.13.11.34), encoded by ALOX5. PMID 9870464, 11323741.
- 5,6-epoxytetraene + H2O ⇌ lipoxin B4 in the cytosol. MAR01020 (EC 3.3.2.9, 3.3.2.10), encoded by EPHX2 or EPHX1. PMID 11323741, 9870464.
- 5,6-epoxytetraene + H2O → lipoxin A4 in the cytosol. MAR01025 (EC 3.3.2.9, 3.3.2.10), encoded by EPHX2 or EPHX1. PMID 9870464, 11323741. Closed in the default model.
- arachidonate + O2 → 15(S)-HPETE in the nucleus. MAR00985 (EC 1.13.11.33), encoded by ALOX15 or ALOX15B.
- 14,15-DiHETE ⇌ 15(S)-HPETE in the nucleus. MAR01011 (EC 1.13.11.31), encoded by ALOX12. PMID 10224163.
- 15(S)-HPETE + O2 → 5,6-epoxytetraene + H2O2 in the nucleus. MAR01016 (EC 1.13.11.34), encoded by ALOX5. PMID 9870464, 11323741.
- 5,6-epoxytetraene + H2O ⇌ lipoxin B4 in the nucleus. MAR01021 (EC 3.3.2.9, 3.3.2.10), encoded by EPHX2 or EPHX1. PMID 11323741, 9870464.
- 5,6-epoxytetraene + H2O ⇌ lipoxin A4 in the nucleus. MAR01026 (EC 3.3.2.9, 3.3.2.10), encoded by EPHX2 or EPHX1. PMID 9870464, 11323741.
- arachidonate + O2 → 15(S)-HPETE in the endoplasmic reticulum. MAR00986 (EC 1.13.11.33), encoded by ALOX15 or ALOX15B.
- 15(S)-HPETE + O2 → 5,6-epoxytetraene + H2O2 in the endoplasmic reticulum. MAR01017 (EC 1.13.11.34), encoded by ALOX5. PMID 9870464, 11323741.
- 5,6-epoxytetraene + H2O ⇌ lipoxin B4 in the endoplasmic reticulum. MAR01022 (EC 3.3.2.9, 3.3.2.10), encoded by EPHX2 or EPHX1. PMID 11323741, 9870464.
- 5,6-epoxytetraene + H2O ⇌ lipoxin A4 in the endoplasmic reticulum. MAR01027 (EC 3.3.2.9, 3.3.2.10), encoded by EPHX2 or EPHX1. PMID 9870464, 11323741.
- 11,14,15-THETA ⇌ 11h-14,15-EETA + H2O in the cytosol. MAR00994 (EC 1.14.14.1), encoded by CYP3A43 or CYP2D6 or CYP3A5 or CYP2C18 or CYP2E1 or CYP2J2 or CYP19A1 or CYP1B1 or CYP2C9 or CYP2C8 or CYP1A1 or CYP1A2 or CYP4B1 or CYP2U1 or CYP3A4 or CYP3A7 or CYP2C19 or CYP2S1 or CYP4F11 or CYP4Z1 or CYP4F12 or CYP4X1 or CYP4F8 or CYP2B6 or CYP2F1 or CYP2A13 or CYP2A7 or CYP2A6.
- arachidonate + H+ + NADPH + O2 → 15(R)-HETE + H2O + NADP+ in the cytosol. MAR00995 (EC 1.14.99.1), encoded by PTGS2 or PTGS1.
- 15(R)-HETE + O2 → (5S,6S)-epoxy-(15R)-hydroxy-ETE + H2O in the cytosol. MAR00998 (EC 1.13.11.34), encoded by ALOX5. PMID 11323741, 11323741, 9870464.
- (5S,6S)-epoxy-(15R)-hydroxy-ETE + H2O ⇌ 15-epi-lipoxin A4 in the cytosol. MAR01002 (EC 3.3.2.9, 3.3.2.10), encoded by EPHX2 or EPHX1. PMID 11323741, 9870464, 11323741.
- (5S,6S)-epoxy-(15R)-hydroxy-ETE + H2O ⇌ 15-epi-lipoxin B4 in the cytosol. MAR01006 (EC 3.3.2.9, 3.3.2.10), encoded by EPHX2 or EPHX1. PMID 11323741, 11323741, 9870464.
- arachidonate + H+ + NADPH + O2 → 15(R)-HETE + H2O + NADP+ in the endoplasmic reticulum. MAR00997 (EC 1.14.99.1), encoded by PTGS2 or PTGS1.
- 15(R)-HETE + O2 → (5S,6S)-epoxy-(15R)-hydroxy-ETE + H2O in the endoplasmic reticulum. MAR01000 (EC 1.13.11.34), encoded by ALOX5. PMID 11323741, 11323741, 9870464.
- (5S,6S)-epoxy-(15R)-hydroxy-ETE + H2O ⇌ 15-epi-lipoxin A4 in the endoplasmic reticulum. MAR01004 (EC 3.3.2.9, 3.3.2.10), encoded by EPHX2 or EPHX1. PMID 11323741, 9870464, 11323741.
- (5S,6S)-epoxy-(15R)-hydroxy-ETE + H2O ⇌ 15-epi-lipoxin B4 in the endoplasmic reticulum. MAR01008 (EC 3.3.2.9, 3.3.2.10), encoded by EPHX2 or EPHX1. PMID 11323741, 11323741, 9870464.
- 14,15-DiHETE → 15(S)-HPETE in the cytosol. MAR01010 (EC 1.13.11.31), encoded by ALOX12. PMID 10224163. Closed in the default model.
- 14,15-DiHETE + 2 H+ + O2 → H2O + lipoxin B4 in the cytosol. MAR01013 (EC 1.13.11.34), encoded by ALOX5. PMID 9870464, 11323741.
- 14,15-DiHETE + 2 H+ + O2 → H2O + lipoxin B4 in the nucleus. MAR01014 (EC 1.13.11.34), encoded by ALOX5. PMID 9870464, 11323741.
- arachidonate + O2 → 12(S)-HPETE in the cytosol. MAR01029 (EC 1.13.11.31), encoded by ALOX12. Closed in the default model.
- 12(S)-HPETE + 2 GSH → 12(S)-HETE + GSSG + H2O in the cytosol. MAR01037 (EC 1.13.11.31), encoded by ALOX12.
- 12(S)-HETE + NADP+ → 12-oxoETE + H+ + NADPH in the cytosol. MAR01040, no gene assigned.
- 12(S)-HETE + H+ + NADPH + O2 → 12,20-diHETE + H2O + NADP+ in the cytosol. MAR01071 (EC 1.14.13.30), encoded by CYP4F11 or CYP4F22 or CYP4F2 or CYP4F8 or CYP4F3. PMID 3040745.
- 12(S)-HETE + 2 H+ + O2 → 11,12-dihydroxy-(5E,7E,9E,14Z)-eicosatetraenoate + H2O in the cytosol. MAR01073 (EC 1.13.11.31), encoded by ALOX12.
- 12(S)-HETE + H+ + NADH ⇌ 12-hetre + NAD+ in the cytosol. MAR01074 (EC 1.3.1.-), encoded by PTGR1 or HSD17B12 or TECRL.
- 12(S)-HETE + 2 H+ + O2 → H2O + leukotriene B4 in the cytosol. MAR01075 (EC 1.13.11.34), encoded by ALOX5. PMID 9837935, 2377602, 10224163.
- 12(S)-HPETE ⇌ hepoxilin B3 in the cytosol. MAR01041 (EC 5.4.4.-), no gene assigned.
- H2O + hepoxilin B3 ⇌ trioxilin B3 in the cytosol. MAR01042, no gene assigned.
- 12(S)-HPETE ⇌ hepoxilin A3 in the cytosol. MAR01043 (EC 1.11.1.9), encoded by GPX7 or PRDX6 or GPX8 or GPX4 or GPX2 or GPX6 or GPX3 or GPX5 or GPX1. PMID 9837935, 3942774, 2377602, 10224163.
- GSH + hepoxilin A3 ⇌ hepoxilin A3-c in the cytosol. MAR01050 (EC 2.5.1.18), encoded by MGST1 or GSTO2 or GSTP1 or MGST2 or GSTT2 or GSTZ1 or GSTT2B or GSTM1 or GSTM5 or GSTM3 or MGST3 or PTGES or GSTO1 or HPGDS or GSTM4 or GSTA4 or GSTA3 or GSTA5 or GSTK1 or GSTM2 or GSTA1 or GSTA2. PMID 9755286.
- H2O + hepoxilin A3 ⇌ trioxilin A3 in the cytosol. MAR01055 (EC 3.3.2.9, 3.3.2.10), encoded by EPHX2 or EPHX1. PMID 3942774.
- H+ + hepoxilin A3 + NADPH + O2 → 20-OH-hepoxilin A3 + H2O + NADP+ in the cytosol. MAR01059 (EC 1.14.13.30), encoded by CYP4F11 or CYP4F22 or CYP4F2 or CYP4F8 or CYP4F3. PMID 9837935, 2377602, 10224163.
- arachidonate + O2 → 12(S)-HPETE in the extracellular. MAR01030 (EC 1.13.11.31), encoded by ALOX12. Closed in the default model.
- 12(S)-HPETE ⇌ hepoxilin A3 in the extracellular. MAR01045 (EC 1.11.1.9), encoded by GPX7 or PRDX6 or GPX8 or GPX4 or GPX2 or GPX6 or GPX3 or GPX5 or GPX1. PMID 9837935, 3942774, 2377602, 10224163.
- arachidonate + O2 → 12(S)-HPETE in the endoplasmic reticulum. MAR01033 (EC 1.13.11.31), encoded by ALOX12.
- 12(S)-HPETE + 2 GSH → 12(S)-HETE + GSSG + H2O in the endoplasmic reticulum. MAR01039 (EC 1.13.11.31), encoded by ALOX12.
- 12(S)-HETE + H+ + NADPH + O2 → 12,20-diHETE + H2O + NADP+ in the endoplasmic reticulum. MAR01072 (EC 1.14.13.30), encoded by CYP4F11 or CYP4F22 or CYP4F2 or CYP4F8 or CYP4F3. PMID 3040745.
- 12(S)-HETE + 2 H+ + O2 → H2O + leukotriene B4 in the endoplasmic reticulum. MAR01077 (EC 1.13.11.34), encoded by ALOX5. PMID 9837935, 2377602, 10224163.
- 12(S)-HPETE ⇌ hepoxilin A3 in the endoplasmic reticulum. MAR01049 (EC 1.11.1.9), encoded by GPX7 or PRDX6 or GPX8 or GPX4 or GPX2 or GPX6 or GPX3 or GPX5 or GPX1. PMID 9837935, 3942774, 2377602, 10224163.
- H2O + hepoxilin A3 ⇌ trioxilin A3 in the endoplasmic reticulum. MAR01057 (EC 3.3.2.9, 3.3.2.10), encoded by EPHX2 or EPHX1. PMID 3942774.
- H+ + hepoxilin A3 + NADPH + O2 → 20-OH-hepoxilin A3 + H2O + NADP+ in the endoplasmic reticulum. MAR01061 (EC 1.14.13.30), encoded by CYP4F11 or CYP4F22 or CYP4F2 or CYP4F8 or CYP4F3. PMID 9837935, 2377602, 10224163.
- arachidonate + O2 → 8(S)-HPETE in the cytosol. MAR01062 (EC 1.13.11.31), encoded by ALOX12.
- 8(S)-HPETE + 2 GSH → 8(S)-HETE + GSSG + H2O in the cytosol. MAR01063 (EC 1.13.11.31), encoded by ALOX12.
- arachidonate + O2 → (11R)-HPETE in the cytosol. MAR01064 (EC 1.13.11.31), encoded by ALOX12.
- arachidonyl-CoA + H2O → arachidonate + CoA + H+ in the peroxisome. MAR03015 (EC 3.1.2.2, 3.1.2.22), encoded by ACOT7 or ACOT2 or PPT1 or BAAT or ACOT4 or ACOT1 or ACOT6 or PPT2 or EGFL8. PMID 10092594, 6151837.
- arachidonate + O2 → 15(S)-HPETE in the peroxisome. MAR00987 (EC 1.13.11.33), encoded by ALOX15 or ALOX15B.
- 15(S)-HPETE + O2 → 5,6-epoxytetraene + H2O2 in the peroxisome. MAR01018 (EC 1.13.11.34), encoded by ALOX5. PMID 9870464, 11323741.
- 5,6-epoxytetraene + H2O ⇌ lipoxin B4 in the peroxisome. MAR01023 (EC 3.3.2.9, 3.3.2.10), encoded by EPHX2 or EPHX1. PMID 11323741, 9870464.
- 5,6-epoxytetraene + H2O ⇌ lipoxin A4 in the peroxisome. MAR01028 (EC 3.3.2.9, 3.3.2.10), encoded by EPHX2 or EPHX1. PMID 9870464, 11323741.
- arachidonate + H+ + NADPH + O2 → 15(R)-HETE + H2O + NADP+ in the peroxisome. MAR00996 (EC 1.14.99.1), encoded by PTGS2 or PTGS1.
- 15(R)-HETE + O2 → (5S,6S)-epoxy-(15R)-hydroxy-ETE + H2O in the peroxisome. MAR00999 (EC 1.13.11.34), encoded by ALOX5. PMID 11323741, 11323741, 9870464.
- (5S,6S)-epoxy-(15R)-hydroxy-ETE + H2O ⇌ 15-epi-lipoxin A4 in the peroxisome. MAR01003 (EC 3.3.2.9, 3.3.2.10), encoded by EPHX2 or EPHX1. PMID 11323741, 9870464, 11323741.
- (5S,6S)-epoxy-(15R)-hydroxy-ETE + H2O ⇌ 15-epi-lipoxin B4 in the peroxisome. MAR01007 (EC 3.3.2.9, 3.3.2.10), encoded by EPHX2 or EPHX1. PMID 11323741, 11323741, 9870464.
- arachidonate + O2 → 12(S)-HPETE in the peroxisome. MAR01034 (EC 1.13.11.31), encoded by ALOX12.
- 12(S)-HPETE ⇌ hepoxilin A3 in the peroxisome. MAR01048 (EC 1.11.1.9), encoded by GPX7 or PRDX6 or GPX8 or GPX4 or GPX2 or GPX6 or GPX3 or GPX5 or GPX1. PMID 9837935, 3942774, 2377602, 10224163.
- GSH + hepoxilin A3 ⇌ hepoxilin A3-c in the peroxisome. MAR01054 (EC 2.5.1.18), encoded by MGST1 or GSTO2 or GSTP1 or MGST2 or GSTT2 or GSTZ1 or GSTT2B or GSTM1 or GSTM5 or GSTM3 or MGST3 or PTGES or GSTO1 or HPGDS or GSTM4 or GSTA4 or GSTA3 or GSTA5 or GSTK1 or GSTM2 or GSTA1 or GSTA2. PMID 9755286.
- H2O + hepoxilin A3 ⇌ trioxilin A3 in the peroxisome. MAR01058 (EC 3.3.2.9, 3.3.2.10), encoded by EPHX2 or EPHX1. PMID 3942774.

Genes: CYP3A43, CYP2D6, CYP3A5, CYP2C18, CYP2E1, CYP2J2, CYP19A1, CYP1B1, CYP2C9, CYP2C8, CYP1A1, CYP1A2, CYP4B1, CYP2U1, CYP3A4, CYP3A7, CYP2C19, CYP2S1, CYP4F11, CYP4Z1, CYP4F12, CYP4X1, CYP4F8, CYP2B6, CYP2F1, CYP2A13, CYP2A7, CYP2A6, CYP3A7-CYP3A51P, CYP4A22, CYP4A11, EPHX2, EPHX1, ALOX5, GPX7, PRDX6, GPX8, GPX4, GPX2, GPX6, GPX3, GPX5, GPX1, ALOX12, CYP4F22, CYP4F2, CYP4F3, DHRS4, CBR1, CBR3, ALOX15, ALOX15B, PTGS2, PTGS1, MGST1, GSTO2, GSTP1, MGST2, GSTT2, GSTZ1, GSTT2B, GSTM1, GSTM5, GSTM3, MGST3, PTGES, GSTO1, HPGDS, GSTM4, GSTA4, GSTA3, GSTA5, GSTK1, GSTM2, GSTA1, GSTA2, ACAA1, HSD17B10, HADHA, ACOX3, ACOT7, ACOT8, ACOT2, ECHS1, SLC27A1, HSD17B4, BAAT, HADHB, HADH, SLC27A2, SLC27A3, AASDH, ACOX1, ACSF2, SLC27A4, ACAA2, ACSF3, ACOT4, ACOT1, AMACR, PTGR1, HSD17B12, TECRL, PPT1, ACOT6, PPT2, EGFL8

Subsystem: Arachidonic acid metabolism